Terpenoid backbone biosynthesis in Streptococcus pneumoniae GA47901
Subsystem of AGORA2 Streptococcus pneumoniae GA47901, a genome-scale metabolic model of Streptococcus pneumoniae GA47901, version 2.01. It holds 9 reactions and 1 gene.

1. 1-deoxy-D-xylulose 5-phosphate synthase (DXPS), EC 4.1.3.37
   Glyceraldehyde 3-phosphate + proton + Pyruvate => Carbon dioxide + 1-deoxy-D-xylulose 5-phosphate  (cytosol)

2. 1-deoxy-D-xylulose reductoisomerase (DXPRIi), EC 1.1.1.267
   1-deoxy-D-xylulose 5-phosphate + proton + Nicotinamide adenine dinucleotide phosphate - reduced => 2-C-methyl-D-erythritol 4-phosphate + Nicotinamide adenine dinucleotide phosphate  (cytosol)

3. 2-C-methyl-D-erythritol 4-phosphate cytidylyltransferase (MEPCT), EC 2.7.7.60
   2-C-methyl-D-erythritol 4-phosphate + CTP + proton => 4-(cytidine 5-diphospho)-2-C-methyl-D-erythritol + Diphosphate  (cytosol)
   Genes: SPAR120_RS09170

4. 4-(cytidine 5-diphospho)-2-C-methyl-D-erythritol kinase (CDPMEK), EC 2.7.1.148
   4-(cytidine 5-diphospho)-2-C-methyl-D-erythritol + ATP => 2-phospho-4-(cytidine 5-diphospho)-2-C-methyl-D-erythritol + ADP + proton  (cytosol)

5. 2-C-methyl-D-erythritol 2,4-cyclodiphosphate synthase (MECDPS), EC 4.6.1.12
   2-phospho-4-(cytidine 5-diphospho)-2-C-methyl-D-erythritol => 2-C-methyl-D-erythritol 2,4-cyclodiphosphate + CMP  (cytosol)

6. 2C-methyl-D-erythritol 2,4 cyclodiphosphate dehydratase (MECDPDH2), EC 1.17.7.1
   2-C-methyl-D-erythritol 2,4-cyclodiphosphate + Nicotinamide adenine dinucleotide - reduced => 1-hydroxy-2-methyl-2-(E)-butenyl 4-diphosphate + Water + Nicotinamide adenine dinucleotide  (cytosol)

7. 1-hydroxy-2-methyl-2-(E)-butenyl 4-diphosphate reductase (dmpp) (DMPPS), EC 1.17.1.2
   1-hydroxy-2-methyl-2-(E)-butenyl 4-diphosphate + proton + Nicotinamide adenine dinucleotide - reduced => Dimethylallyl diphosphate + Water + Nicotinamide adenine dinucleotide  (cytosol)

8. prenyl transferase (PREN), EC 2.5.1.30
   Farnesyl diphosphate + 4 Isopentenyl diphosphate => all-trans-Heptaprenyl diphosphate + 4 Diphosphate  (cytosol)

9. all-trans-Heptaprenyltransferase (HETT), EC 2.5.1.90
   all-trans-Heptaprenyl diphosphate + Isopentenyl diphosphate => all-trans-Octaprenyl diphosphate + Diphosphate  (cytosol)